Nucleotide Salvage Pathway in Escherichia coli str. K-12 substr. MG1655
Subsystem of model (KeitaS/drug), a genome-scale metabolic model of Escherichia coli str. K-12 substr. MG1655. It holds 140 reactions and 78 genes.

reaction | equation | compartment | EC | gene rule | PMID
23PDE2pp: 2',3'-cyclic-nucleotide phosphodiesterase (UMP) (periplasm) | 2',3'-Cyclic UMP + H2O => 3'-UMP + H+ | periplasm | 3.1.4.16 | cpdB [b4213] | -
3NTD2pp: 3'-nucleotidase (UMP) (periplasm) | H2O + 3'-UMP => Phosphate + Uridine | periplasm | 3.1.3.6 | cpdB [b4213] | -
23PDE4pp: 2',3'-cyclic-nucleotide phosphodiesterase (CMP) (periplasm) | 2',3'-Cyclic CMP + H2O => 3'-cmp + H+ | periplasm | 3.1.4.16 | cpdB [b4213] | -
3NTD4pp: 3'-nucleotidase (CMP) (periplasm) | 3'-cmp + H2O => Cytidine + Phosphate | periplasm | 3.1.3.6 | cpdB [b4213] | -
23PDE7pp: 2',3'-cyclic-nucleotide phosphodiesterase (AMP) (periplasm) | 2',3'-Cyclic AMP + H2O => 3'-AMP + H+ | periplasm | 3.1.4.16 | cpdB [b4213] | -
3NTD7pp: 3'-nucleotidase (AMP) (periplasm) | 3'-AMP + H2O => Phosphate + Adenosine | periplasm | 3.1.3.6 | cpdB [b4213] | -
23PDE9pp: 2',3'-cyclic-nucleotide phosphodiesterase (GMP) (periplasm) | 2',3'-Cyclic GMP + H2O => 3'-GMP + H+ | periplasm | 3.1.4.16 | cpdB [b4213] | -
3NTD9pp: 3'-nucleotidase (GMP) (periplasm) | 3'-GMP + H2O => Guanosine + Phosphate | periplasm | 3.1.3.6 | cpdB [b4213] | -
ADK1: adenylate kinase | ATP + AMP <=> 2 ADP | cytoplasm | 2.7.4.3 | adk [b0474] | -
ADK3: adentylate kinase (GTP) | AMP + GTP <=> ADP + GDP | cytoplasm | 2.7.4.10, 2.7.4.4 | adk [b0474] | -
ADNCYC: adenylate cyclase | ATP => cAMP + Diphosphate | cytoplasm | 4.6.1.1 | cyaA [b3806] | -
PDE1: 3',5'-cyclic-nucleotide phosphodiesterase | H2O + cAMP => H+ + AMP | cytoplasm | 3.1.4.17, 3.1.4.53 | dosP [b1489] | -
ADPRDP: ADPribose diphosphatase | H2O + ADPribose => AMP + alpha-D-Ribose 5-phosphate + 2 H+ | cytoplasm | 3.6.1.13 | nudE [b3397] or nudF [b3034] | -
AMPN: AMP nucleosidase | H2O + AMP => Adenine + alpha-D-Ribose 5-phosphate | cytoplasm | 3.2.2.4 | amn [b1982] | -
ADD: adenine deaminase | H2O + Adenine + H+ => Ammonium + Hypoxanthine | cytoplasm | 3.5.4.2 | adeD [b3665] | -
HXAND: hypoxanthine dehydrogenase | Hypoxanthine + NAD+ + H2O => Xanthine + H+ + NADH | cytoplasm | 1.17.1.4 | xdhA [b2866] and xdhB [b2867] and xdhC [b2868] | -
PUNP7: purine-nucleoside phosphorylase (Xanthosine) | Phosphate + Xanthosine <=> Xanthine + alpha-D-Ribose 1-phosphate | cytoplasm | 2.4.2.-, 2.4.2.1 | xapA [b2407] | -
PUNP1: purine-nucleoside phosphorylase (Adenosine) | Phosphate + Adenosine <=> alpha-D-Ribose 1-phosphate + Adenine | cytoplasm | 2.4.2.1 | deoD [b4384] | -
ADPT: adenine phosphoribosyltransferase | 5-Phospho-alpha-D-ribose 1-diphosphate + Adenine => AMP + Diphosphate | cytoplasm | 2.4.2.7, 2.4.2.8 | apt [b0469] | -
PUNP2: purine-nucleoside phosphorylase (Deoxyadenosine) | Deoxyadenosine + Phosphate <=> 2-Deoxy-D-ribose 1-phosphate + Adenine | cytoplasm | 2.4.2.1 | deoD [b4384] | -
DURIPP: deoxyuridine phosphorylase | Phosphate + Deoxyuridine <=> Uracil + 2-Deoxy-D-ribose 1-phosphate | cytoplasm | 2.4.2.1, 2.4.2.2, 2.4.2.3 | deoA [b4382] or deoD [b4384] | -
PUNP4: purine-nucleoside phosphorylase (Deoxyguanosine) | Phosphate + Deoxyguanosine <=> Guanine + 2-Deoxy-D-ribose 1-phosphate | cytoplasm | 2.4.2.1, 2.4.2.4 | xapA [b2407] or deoD [b4384] | -
PUNP6: purine-nucleoside phosphorylase (Deoxyinosine) | Phosphate + Deoxyinosine <=> Hypoxanthine + 2-Deoxy-D-ribose 1-phosphate | cytoplasm | 2.4.2.1, 2.4.2.4 | xapA [b2407] or deoD [b4384] | -
TMDPP: thymidine phosphorylase | Thymidine + Phosphate <=> 2-Deoxy-D-ribose 1-phosphate + Thymine | cytoplasm | 2.4.2.2, 2.4.2.4 | deoA [b4382] | -
HXPRT: hypoxanthine phosphoribosyltransferase (Hypoxanthine) | Hypoxanthine + 5-Phospho-alpha-D-ribose 1-diphosphate => Diphosphate + IMP | cytoplasm | 2.4.2.8 | gpt [b0238] or hpt [b0125] | -
NTD11: 5'-nucleotidase (IMP) | IMP + H2O => Inosine + Phosphate | cytoplasm | 3.1.3.5, 3.1.3.99 | umpG [b2744] | -
INSH: Inosine hydrolase | H2O + Inosine => D-Ribose + Hypoxanthine | cytoplasm | 3.2.2.1, 3.2.2.2, 3.2.2.8 | rihC [b0030] | -
PUNP5: purine-nucleoside phosphorylase (Inosine) | Inosine + Phosphate <=> Hypoxanthine + alpha-D-Ribose 1-phosphate | cytoplasm | 2.4.2.1, 2.4.2.15 | xapA [b2407] or deoD [b4384] | -
PUNP3: purine-nucleoside phosphorylase (Guanosine) | Guanosine + Phosphate <=> Guanine + alpha-D-Ribose 1-phosphate | cytoplasm | 2.4.2.1, 2.4.2.15 | xapA [b2407] or deoD [b4384] | -
GUAD: guanine deaminase | Guanine + H+ + H2O => Ammonium + Xanthine | cytoplasm | 3.5.4.3 | guaD [b2883] | -
XAND: xanthine dehydrogenase | H2O + Xanthine + NAD+ => H+ + NADH + Urate | cytoplasm | 1.17.1.4 | xdhA [b2866] and xdhB [b2867] and xdhC [b2868] | -
XPPT: xanthine phosphoribosyltransferase | Xanthine + 5-Phospho-alpha-D-ribose 1-diphosphate => Xanthosine 5'-phosphate + Diphosphate | cytoplasm | 2.4.2.22, 2.4.2.8 | gpt [b0238] | -
NTD10: 5'-nucleotidase (XMP) | H2O + Xanthosine 5'-phosphate => Xanthosine + Phosphate | cytoplasm | 3.1.3.5 | umpG [b2744] | -
XTSNH: Xanthosine hydrolase | H2O + Xanthosine => Xanthine + D-Ribose | cytoplasm | 3.2.2.1 | rihC [b0030] | -
GUAPRT: guanine phosphoribosyltransferase | Guanine + 5-Phospho-alpha-D-ribose 1-diphosphate => Diphosphate + GMP | cytoplasm | 2.4.2.22, 2.4.2.7, 2.4.2.8 | gpt [b0238] or hpt [b0125] | -
GK1: guanylate kinase (GMP:ATP) | ATP + GMP <=> ADP + GDP | cytoplasm | 2.7.4.8 | gmk [b3648] | -
NTD9: 5'-nucleotidase (GMP) | GMP + H2O => Phosphate + Guanosine | cytoplasm | 3.1.3.5 | umpG [b2744] | -
GSNK: guanosine kinase | Guanosine + ATP => H+ + ADP + GMP | cytoplasm | 2.7.1.73 | gsk [b0477] | -
PYNP2r: pyrimidine-nucleoside phosphorylase (uracil) | Uridine + Phosphate <=> alpha-D-Ribose 1-phosphate + Uracil | cytoplasm | 2.4.2.2, 2.4.2.3 | udp [b3831] | -
DURADx: dihydrouracil dehydrogenase (NAD) | NAD+ + 5,6-dihydrouracil <=> Uracil + H+ + NADH | cytoplasm | 1.3.1.1 | preA [b2147] and preT [b2146] | -
PYROX: pyrimidine oxygenase | O2 + Uracil + H+ + NADH => NAD+ + Ureidoacrylate peracid | cytoplasm | - | rutA [b1012] and rutF [b1007] | -
URACPAH: peroxyureidoacrylate hydrolase | H2O + Ureidoacrylate peracid => Carbamate + Peroxyaminoacrylate + H+ | cytoplasm | 3.5.1.110 | rutB [b1011] | -
CBMD: carbamate deaminase | Carbamate + 2 H+ => Ammonium + CO2 | cytoplasm | 3.5.1.110, 4.2.1.104 | none (spontaneous) | -
POAACR: peroxyaminoacrylate reductase | NADH + Peroxyaminoacrylate => H2O + NAD+ + 3-Aminoacrylate | cytoplasm | - | rutC [b1010] | -
3AMACHYD: 3-aminoacrylate hydrolase | 3-Aminoacrylate + H+ + H2O => Ammonium + Malonate semialdehyde | cytoplasm | 3.5.1.- | rutD [b1009] | -
MSAR: malonic semialdehyde reductase | NADPH + H+ + Malonate semialdehyde => NADP+ + 3-Hydroxypropanoate | cytoplasm | 1.1.1.-, 1.1.1.298 | rutE [b1008] or ydfG [b1539] | -
UPPRT: uracil phosphoribosyltransferase | Uracil + 5-Phospho-alpha-D-ribose 1-diphosphate => UMP + Diphosphate | cytoplasm | 2.4.2.9 | upp [b2498] | -
NTD2: 5'-nucleotidase (UMP) | UMP + H2O => Phosphate + Uridine | cytoplasm | 3.1.3.5 | umpG [b2744] or yjjG [b4374] | -
URIK2: uridine kinase (GTP:Uridine) | Uridine + GTP => UMP + H+ + GDP | cytoplasm | 2.7.1.48 | udk [b2066] | -
UMPK: UMP kinase | UMP + ATP <=> ADP + UDP | cytoplasm | 2.7.4.14, 2.7.4.22, 2.7.4.4 | cmk [b0910] or pyrH [b0171] | -
INSK: insosine kinase | ATP + Inosine => IMP + ADP + H+ | cytoplasm | 2.7.1.73 | gsk [b0477] | -
AP4AS: Ap4A synthetase | 2 ATP + H+ => P1,P4-Bis(5'-adenosyl) tetraphosphate + Diphosphate | cytoplasm | 2.7.7 | lysU [b4129] | -
AP4AH: Ap4A hydrolase | H2O + P1,P4-Bis(5'-adenosyl) tetraphosphate => 2 ADP + 2 H+ | cytoplasm | 3.6.1.41 | apaH [b0049] | -
AP5AH: Ap5A hydrolase | P1,P5-Bis(5'-adenosyl) pentaphosphate + H2O => ADP + ATP + 2 H+ | cytoplasm | 3.6.1.61 | apaH [b0049] | -
ATPHs: ATP amine hydrolysis (spontaneous) | ATP + H2O + H+ => Ammonium + ITP | cytoplasm | 3.5.4.17, 3.5.4.18 | none (spontaneous) | -
ADK4: adentylate kinase (ITP) | ITP + AMP <=> IDP + ADP | cytoplasm | - | adk [b0474] | -
NTP10: nucleoside-triphosphatase (ITP) | ITP + H2O => Phosphate + IDP + H+ | cytoplasm | 3.6.1, 3.6.1.5 | rsgA [b4161] or yjjX [b4394] | -
NTPP9: Nucleoside triphosphate pyrophosphorylase (itp) | H2O + ITP => Diphosphate + IMP + H+ | cytoplasm | 3.6.1.-, 3.6.1.8, 3.6.1.9 | rdgB [b2954] | -
CMPN: CMP nucleosidase | CMP + H2O => Cytosine + alpha-D-Ribose 5-phosphate | cytoplasm | 3.2.2.10 | - | -
CSND: Cytosine deaminase | H2O + Cytosine + H+ => Ammonium + Uracil | cytoplasm | 3.5.4.1 | codA [b0337] | -
CYTK1: cytidylate kinase (CMP) | ATP + CMP <=> CDP + ADP | cytoplasm | 2.7.4.14, 2.7.4.25 | cmk [b0910] | -
NDPK3: nucleoside-diphosphate kinase (ATP:CDP) | CDP + ATP <=> ADP + CTP | cytoplasm | 2.7.4.6 | ndk [b2518] or adk [b0474] | -
NTP5: nucleoside-triphosphatase (CTP) | H2O + CTP => CDP + H+ + Phosphate | cytoplasm | 3.6.1.15, 3.6.1.5 | rsgA [b4161] | -
RNDR3: ribonucleoside-diphosphate reductase (CDP) | Reduced thioredoxin + CDP => H2O + dCDP + Oxidized thioredoxin | cytoplasm | 1.17.4.1 | ((nrdA [b2234] and nrdB [b2235]) and trxA [b3781]) or ((nrdA [b2234] and nrdB [b2235]) and trxC [b2582]) | -
CYTK2: cytidylate kinase (dCMP) | dCMP + ATP <=> dCDP + ADP | cytoplasm | 2.7.4.13, 2.7.4.14, 2.7.4.25 | cmk [b0910] | -
NDPK7: nucleoside-diphosphate kinase (ATP:dCDP) | ATP + dCDP <=> ADP + dCTP | cytoplasm | 2.7.4.6 | adk [b0474] or ndk [b2518] | -
DCTPD: dCTP deaminase | H2O + dCTP + H+ => Ammonium + dUTP | cytoplasm | 3.5.4.13 | dcd [b2065] | -
DUTPDP: dUTP diphosphatase | H2O + dUTP => Diphosphate + dUMP + H+ | cytoplasm | 3.6.1.-, 3.6.1.23, 3.6.1.9 | dut [b3640] or nudI [b2251] | -
NTD1: 5'-nucleotidase (dUMP) | dUMP + H2O => Deoxyuridine + Phosphate | cytoplasm | 3.1.3.5, 3.1.3.89 | yfbR [b2291] or umpG [b2744] or yjjG [b4374] | -
DURIK1: deoxyuridine kinase (ATP:Deoxyuridine) | Deoxyuridine + ATP => ADP + H+ + dUMP | cytoplasm | 2.7.1.145, 2.7.1.21 | tdk [b1238] | -
TMDS: thymidylate synthase | 5,10-Methylenetetrahydrofolate + dUMP => dTMP + 7,8-Dihydrofolate | cytoplasm | 2.1.1.45 | thyA [b2827] | -
DTMPK: dTMP kinase | ATP + dTMP <=> dTDP + ADP | cytoplasm | 2.7.4.12, 2.7.4.13, 2.7.4.9 | tmk [b1098] | -
NDPK4: nucleoside-diphosphate kinase (ATP:dTDP) | dTDP + ATP <=> dTTP + ADP | cytoplasm | 2.7.4.6 | adk [b0474] or ndk [b2518] | -
NTPP7: Nucleoside triphosphate pyrophosphorylase (dttp) | dTTP + H2O => Diphosphate + H+ + dTMP | cytoplasm | 3.6.1.19, 3.6.1.9 | mazG [b2781] or nudI [b2251] | -
NTD5: 5'-nucleotidase (dTMP) | H2O + dTMP => Thymidine + Phosphate | cytoplasm | 3.1.3.35, 3.1.3.5, 3.1.3.89 | yfbR [b2291] or umpG [b2744] or yjjG [b4374] | -
TMDK1: thymidine kinase (ATP:thymidine) | Thymidine + ATP => ADP + H+ + dTMP | cytoplasm | 2.7.1.145, 2.7.1.21 | tdk [b1238] | -
NDPK6: nucleoside-diphosphate kinase (ATP:dUDP) | dUDP + ATP <=> dUTP + ADP | cytoplasm | 2.7.4.6 | ndk [b2518] or adk [b0474] | -
NTPP3: Nucleoside triphosphate pyrophosphorylase (dctp) | H2O + dCTP => Diphosphate + dCMP + H+ | cytoplasm | 3.6.1.12, 3.6.1.65, 3.6.1.9 | mazG [b2781] or nudI [b2251] or nudG [b1759] | -
NTD3: 5'-nucleotidase (dCMP) | H2O + dCMP => Deoxycytidine + Phosphate | cytoplasm | 3.1.3.5, 3.1.3.89 | umpG [b2744] or yfbR [b2291] | -
DCYTD: deoxycytidine deaminase | H2O + Deoxycytidine + H+ => Deoxyuridine + Ammonium | cytoplasm | 3.5.4.5 | cdd [b2143] | -
RNDR3b: ribonucleoside-diphosphate reductase (CDP) (glutaredoxin) | CDP + glutaredoxin (reduced) => glutaredoxin (oxidized) + dCDP + H2O | cytoplasm | - | (grxA [b0849] and (nrdE [b2675] and nrdF [b2676])) or (grxC [b3610] and (nrdE [b2675] and nrdF [b2676])) or (grxD [b1654] and (nrdE [b2675] and nrdF [b2676])) or (grxB [b1064] and (nrdE [b2675] and nrdF [b2676])) | -
NTPP4: Nucleoside triphosphate pyrophosphorylase (ctp) | CTP + H2O => Diphosphate + CMP + H+ | cytoplasm | 3.6.1.65, 3.6.1.8, 3.6.1.9 | nudG [b1759] or mazG [b2781] | -
RNTR3c2: ribonucleoside-triphosphate reductase (CTP) (flavodoxin) | CTP + 2 H+ + 2 Flavodoxin reduced => 2 flavodoxin semi oxidized + H2O + dCTP | cytoplasm | - | (fldA [b0684] and fpr [b3924] and nrdD [b4238] and nrdG [b4237]) or (fldB [b2895] and fpr [b3924] and nrdD [b4238] and nrdG [b4237]) or (fldA [b0684] and nrdD [b4238]) or (fldB [b2895] and nrdD [b4238]) | -
GP4GH: Gp4G hydrolase | P1,P4-Bis(5'-guanosyl) tetraphosphate + H2O => 2 GDP + 2 H+ | cytoplasm | - | apaH [b0049] | -
GTPHs: GTP amine hydrolysis (spontaneous) | GTP + H2O + H+ => Ammonium + XTP | cytoplasm | - | none (spontaneous) | -
NTP12: nucleoside-triphosphatase (XTP) | H2O + XTP => Phosphate + H+ + XDP | cytoplasm | 3.6.1 | yjjX [b4394] | -
NTPP11: Nucleoside triphosphate pyrophosphorylase (xtp) | XTP + H2O => Xanthosine 5'-phosphate + Diphosphate + H+ | cytoplasm | 3.6.1.-, 3.6.1.66 | rdgB [b2954] | -
GUACYC: guanylate cyclase | GTP => 3',5'-Cyclic GMP + Diphosphate | cytoplasm | 4.6.1.1, 4.6.1.2 | - | -
PDE4: 3',5'-cyclic-nucleotide phosphodiesterase | H2O + 3',5'-Cyclic GMP => GMP + H+ | cytoplasm | 3.1.4.17, 3.1.4.35 | dosP [b1489] | -
NDPK1: nucleoside-diphosphate kinase (ATP:GDP) | GDP + ATP <=> ADP + GTP | cytoplasm | 2.7.4.6 | adk [b0474] or ndk [b2518] | -
NDPK2: nucleoside-diphosphate kinase (ATP:UDP) | UDP + ATP <=> UTP + ADP | cytoplasm | 2.7.4.6 | adk [b0474] or ndk [b2518] | -
NTPP8: Nucleoside triphosphate pyrophosphorylase (utp) | UTP + H2O => Diphosphate + H+ + UMP | cytoplasm | 3.6.1.8, 3.6.1.9 | mazG [b2781] | -
RNTR4c2: ribonucleoside-triphosphate reductase (UTP) (flavodoxin) | UTP + 2 H+ + 2 Flavodoxin reduced => H2O + 2 flavodoxin semi oxidized + dUTP | cytoplasm | - | (fldA [b0684] and fpr [b3924] and nrdD [b4238] and nrdG [b4237]) or (fldB [b2895] and fpr [b3924] and nrdD [b4238] and nrdG [b4237]) or (fldA [b0684] and nrdD [b4238]) or (fldB [b2895] and nrdD [b4238]) | -
NNATr: nicotinate-nucleotide adenylyltransferase | Nicotinate D-ribonucleotide + ATP + H+ <=> Diphosphate + Deamino-NAD+ | cytoplasm | 2.7.7.1, 2.7.7.18 | nadD [b0639] | -
NTD10pp: 5'-nucleotidase (XMP) | H2O + Xanthosine 5'-phosphate => Phosphate + Xanthosine | periplasm | 3.1.3.5 | ushA [b0480] or aphA [b4055] | -
NTD11pp: 5'-nucleotidase (IMP) | IMP + H2O => Inosine + Phosphate | periplasm | 3.1.3.5, 3.1.3.99 | ushA [b0480] or aphA [b4055] | -
NTD12pp: 5'-nucleotidase (dIMP) (periplasm) | dIMP + H2O => Phosphate + Deoxyinosine | periplasm | - | ushA [b0480] or aphA [b4055] | -
NTD1pp: 5'-nucleotidase (dUMP) | dUMP + H2O => Deoxyuridine + Phosphate | periplasm | 3.1.3.5, 3.1.3.89 | ushA [b0480] or aphA [b4055] | -
NTD2pp: 5'-nucleotidase (UMP) | UMP + H2O => Phosphate + Uridine | periplasm | 3.1.3.5 | ushA [b0480] or aphA [b4055] | -
NTD3pp: 5'-nucleotidase (dCMP) | H2O + dCMP => Phosphate + Deoxycytidine | periplasm | 3.1.3.5, 3.1.3.89 | ushA [b0480] or aphA [b4055] | -
NTD4: 5'-nucleotidase (CMP) | CMP + H2O => Cytidine + Phosphate | cytoplasm | 3.1.3.5, 3.1.3.91 | umpG [b2744] | -
CYTD: cytidine deaminase | H2O + Cytidine + H+ => Ammonium + Uridine | cytoplasm | 3.5.4.5 | cdd [b2143] | -
CYTDK2: cytidine kinase (GTP) | GTP + Cytidine => CMP + GDP + H+ | cytoplasm | 2.7.1.213, 2.7.1.48 | udk [b2066] | -
NTD4pp: 5'-nucleotidase (CMP) | CMP + H2O => Phosphate + Cytidine | periplasm | 3.1.3.5, 3.1.3.91 | ushA [b0480] or aphA [b4055] | -
NTD5pp: 5'-nucleotidase (dTMP) | dTMP + H2O => Thymidine + Phosphate | periplasm | 3.1.3.35, 3.1.3.5, 3.1.3.89 | ushA [b0480] or aphA [b4055] | -
NTD6pp: 5'-nucleotidase (dAMP) | dAMP + H2O => Deoxyadenosine + Phosphate | periplasm | 3.1.3.5, 3.1.3.89 | ushA [b0480] or aphA [b4055] | -
NTD7: 5'-nucleotidase (AMP) | AMP + H2O => Adenosine + Phosphate | cytoplasm | 3.1.3.5 | umpG [b2744] | -
ADA: Adenosine deaminase | H2O + Adenosine + H+ => Ammonium + Inosine | cytoplasm | 3.5.4.4 | add [b1623] | -
ADNK1: adenosine kinase | Adenosine + ATP => AMP + H+ + ADP | cytoplasm | 2.7.1.20, 2.7.1.74 | adk [b0474] | -
NTD7pp: 5'-nucleotidase (AMP) | AMP + H2O => Adenosine + Phosphate | periplasm | 3.1.3.5 | ushA [b0480] or aphA [b4055] | -
NTD8pp: 5'-nucleotidase (dGMP) | dGMP + H2O => Deoxyguanosine + Phosphate | periplasm | 3.1.3.5, 3.1.3.89 | ushA [b0480] or aphA [b4055] | -
NTD9pp: 5'-nucleotidase (GMP) | GMP + H2O => Phosphate + Guanosine | periplasm | 3.1.3.5 | ushA [b0480] or aphA [b4055] | -
NTP1: nucleoside-triphosphatase (ATP) | H2O + ATP => ADP + H+ + Phosphate | cytoplasm | 3.6.1.15, 3.6.1.3, 3.6.1.5 | hscC [b0650] or rsgA [b4161] | -
NTP3: nucleoside-triphosphatase (GTP) | GTP + H2O => Phosphate + H+ + GDP | cytoplasm | 3.6.1.15, 3.6.1.5, 3.6.5.1 | rsgA [b4161] | -
NTP3pp: nucleoside-triphosphatase (GTP) (periplasm) | GTP + H2O => H+ + Phosphate + GDP | periplasm | 3.6.1.15, 3.6.1.5, 3.6.5.1 | appA [b0980] | -
NTPP2: Nucleoside triphosphate pyrophosphorylase (gtp) | H2O + GTP => Diphosphate + H+ + GMP | cytoplasm | 3.6.1.-, 3.6.1.8, 3.6.1.9 | mutT [b0099] or mazG [b2781] | -
NTPP6: Nucleoside triphosphate pyrophosphorylase (atp) | ATP + H2O => AMP + Diphosphate + H+ | cytoplasm | 3.6.1.8, 3.6.1.9 | mazG [b2781] | -
NTPTP2: Nucleoside triphosphate tripolyhydrolase | H2O + GTP => Guanosine + Inorganic triphosphate | cytoplasm | - | dgt [b0160] | -
RNDR1: ribonucleoside-diphosphate reductase (ADP) | Reduced thioredoxin + ADP => dADP + Oxidized thioredoxin + H2O | cytoplasm | 1.17.4.1 | ((nrdA [b2234] and nrdB [b2235]) and trxC [b2582]) or ((nrdA [b2234] and nrdB [b2235]) and trxA [b3781]) | -
DADK: deoxyadenylate kinase | dAMP + ATP <=> ADP + dADP | cytoplasm | 2.7.4.11, 2.7.4.13, 2.7.4.3 | adk [b0474] | -
NDPK8: nucleoside-diphosphate kinase (ATP:dADP) | dADP + ATP <=> dATP + ADP | cytoplasm | 2.7.4.6 | adk [b0474] or ndk [b2518] | -
DATPHs: dATP amine hydrolysis (spontaneous) | H2O + dATP + H+ => Ammonium + dITP | cytoplasm | - | none (spontaneous) | -
NTP11: nucleoside-triphosphatase (dITP) | H2O + dITP => Phosphate + dIDP + H+ | cytoplasm | - | yjjX [b4394] | -
NTPP10: Nucleoside triphosphate pyrophosphorylase (ditp) | H2O + dITP => Diphosphate + dIMP + H+ | cytoplasm | 3.6.1.-, 3.6.1.66 | rdgB [b2954] | -
NTD12: 5'-nucleotidase (dIMP) | dIMP + H2O => Deoxyinosine + Phosphate | cytoplasm | - | yfbR [b2291] or umpG [b2744] | -
NTPP5: Nucleoside triphosphate pyrophosphorylase (datp) | H2O + dATP => Diphosphate + dAMP + H+ | cytoplasm | 3.6.1.19, 3.6.1.9 | mazG [b2781] or nudB [b1865] | -
NTD6: 5'-nucleotidase (dAMP) | dAMP + H2O => Deoxyadenosine + Phosphate | cytoplasm | 3.1.3.5, 3.1.3.89 | yfbR [b2291] or umpG [b2744] | -
DADA: Deoxyadenosine deaminase | H2O + Deoxyadenosine + H+ => Deoxyinosine + Ammonium | cytoplasm | 3.5.4.4 | add [b1623] | -
RNDR1b: ribonucleoside-diphosphate reductase (ADP) (glutaredoxin) | ADP + glutaredoxin (reduced) => glutaredoxin (oxidized) + H2O + dADP | cytoplasm | - | (grxB [b1064] and (nrdE [b2675] and nrdF [b2676])) or (grxC [b3610] and (nrdE [b2675] and nrdF [b2676])) or (grxD [b1654] and (nrdE [b2675] and nrdF [b2676])) or (grxA [b0849] and (nrdE [b2675] and nrdF [b2676])) | -
RNDR2: ribonucleoside-diphosphate reductase (GDP) | Reduced thioredoxin + GDP => H2O + Oxidized thioredoxin + dGDP | cytoplasm | 1.17.4.1 | ((nrdA [b2234] and nrdB [b2235]) and trxA [b3781]) or ((nrdA [b2234] and nrdB [b2235]) and trxC [b2582]) | -
DGK1: deoxyguanylate kinase (dGMP:ATP) | ATP + dGMP <=> dGDP + ADP | cytoplasm | 2.7.4.12, 2.7.4.13, 2.7.4.8 | gmk [b3648] | -
NDPK5: nucleoside-diphosphate kinase (ATP:dGDP) | dGDP + ATP <=> dGTP + ADP | cytoplasm | 2.7.4.6 | adk [b0474] or ndk [b2518] | -
NTPP1: Nucleoside triphosphate pyrophosphorylase (dgtp) | H2O + dGTP => Diphosphate + dGMP + H+ | cytoplasm | 3.6.1.-, 3.6.1.19, 3.6.1.9 | mutT [b0099] or mazG [b2781] | -
NTD8: 5'-nucleotidase (dGMP) | dGMP + H2O => Phosphate + Deoxyguanosine | cytoplasm | 3.1.3.5, 3.1.3.89 | yfbR [b2291] or umpG [b2744] | -
NTPTP1: Nucleoside triphosphate tripolyhydrolase | dGTP + H2O => Deoxyguanosine + Inorganic triphosphate | cytoplasm | 3.1.5.1 | dgt [b0160] | -
RNDR2b: ribonucleoside-diphosphate reductase (GDP) (glutaredoxin) | GDP + glutaredoxin (reduced) => glutaredoxin (oxidized) + dGDP + H2O | cytoplasm | - | (grxA [b0849] and (nrdE [b2675] and nrdF [b2676])) or (grxC [b3610] and (nrdE [b2675] and nrdF [b2676])) or (grxB [b1064] and (nrdE [b2675] and nrdF [b2676])) or (grxD [b1654] and (nrdE [b2675] and nrdF [b2676])) | -
RNDR4: ribonucleoside-diphosphate reductase (UDP) | Reduced thioredoxin + UDP => H2O + dUDP + Oxidized thioredoxin | cytoplasm | 1.17.4.1 | ((nrdA [b2234] and nrdB [b2235]) and trxA [b3781]) or ((nrdA [b2234] and nrdB [b2235]) and trxC [b2582]) | -
RNDR4b: ribonucleoside-diphosphate reductase (UDP) (glutaredoxin) | UDP + glutaredoxin (reduced) => glutaredoxin (oxidized) + H2O + dUDP | cytoplasm | - | (grxA [b0849] and (nrdE [b2675] and nrdF [b2676])) or (grxB [b1064] and (nrdE [b2675] and nrdF [b2676])) or (grxC [b3610] and (nrdE [b2675] and nrdF [b2676])) or (grxD [b1654] and (nrdE [b2675] and nrdF [b2676])) | -
RNTR1c2: ribonucleoside-triphosphate reductase (ATP) (flavodoxin) | 2 Flavodoxin reduced + 2 H+ + ATP => 2 flavodoxin semi oxidized + H2O + dATP | cytoplasm | - | (fldA [b0684] and fpr [b3924] and nrdD [b4238] and nrdG [b4237]) or (fldB [b2895] and fpr [b3924] and nrdD [b4238] and nrdG [b4237]) or (fldA [b0684] and nrdD [b4238]) or (fldB [b2895] and nrdD [b4238]) | -
RNTR2c2: ribonucleoside-triphosphate reductase (GTP) (flavodoxin) | GTP + 2 Flavodoxin reduced + 2 H+ => dGTP + H2O + 2 flavodoxin semi oxidized | cytoplasm | - | (fldA [b0684] and fpr [b3924] and nrdD [b4238] and nrdG [b4237]) or (fldB [b2895] and fpr [b3924] and nrdD [b4238] and nrdG [b4237]) or (fldA [b0684] and nrdD [b4238]) or (fldB [b2895] and nrdD [b4238]) | -

Genes: cpdB, rutD, add, adeD, adk, cyaA, nudE, nudF, apt, amn, apaH, lysU, codA, cdd, udk, cmk, dcd, gmk, tmk, preA, preT, tdk, deoA, deoD, dut, nudI, gsk, guaD, gpt, hpt, xdhA, xdhB, xdhC, rihC, rutE, ydfG, ndk, nadD, yfbR, umpG, yjjG, ushA, aphA, hscC, rsgA, yjjX, appA, mutT, mazG, rdgB, nudG, nudB, dgt, dosP, rutC, xapA, udp, rutA, rutF, nrdA, nrdB, trxC, trxA, grxB, nrdE, nrdF, grxC, grxD, grxA, fldA, fpr, nrdD, nrdG, fldB, thyA, pyrH, upp, rutB